One subsystem of Coproplasma_avistercoris_corn_gapFilled_adapted (ParkinsonLab/Chicken_microbiome), a genome-scale metabolic model of an organism or community that the file does not name: 8 reactions and 3 genes.

1. Isocitrate:NADP+ oxidoreductase (decarboxylating), EC 1.1.1.42
   NADP + Isocitrate → CO2 + NADPH + 2-Oxoglutarate  (cytosol)
   Genes: k141_612_10367_11494
   KEGG R00267; MetaNetX MNXR100781

2. acetyl-CoA:oxaloacetate C-acetyltransferase (thioester-hydrolysing), EC 2.3.3.3, 2.3.3.16, 2.3.3.1, 4.1.3.7
   H2O + Acetyl-CoA + Oxaloacetate → H+ + CoA + Citrate  (cytosol)
   Genes: k141_340_1482_118 or k141_366_25_1197
   KEGG R00351; MetaNetX MNXR96920

3. Isocitrate:NADP+ oxidoreductase (decarboxylating), EC 1.1.1.42
   NADP + Isocitrate ⇌ H+ + NADPH + Oxalosuccinate  (cytosol)
   Genes: k141_612_10367_11494
   KEGG R01899; MetaNetX MNXR105340

4. oxalosuccinate carboxy-lyase (2-oxoglutarate-forming), EC 1.1.1.42
   H+ + Oxalosuccinate → CO2 + 2-Oxoglutarate  (cytosol)
   Genes: k141_612_10367_11494
   KEGG R00268; MetaNetX MNXR105305

5. Isocitrate:NADP+ oxidoreductase, EC 1.1.1.42
   NADP + D-threo-Isocitric acid ⇌ H+ + NADPH + Oxalosuccinate  (cytosol)
   Genes: k141_612_10367_11494

6. Isocitrate:NADP+ oxidoreductase, EC 1.1.1.42
   NADP + D-erythro-Isocitric acid ⇌ H+ + NADPH + Oxalosuccinate  (cytosol)
   Genes: k141_612_10367_11494

7. Isocitrate:NADP+ oxidoreductase (decarboxylating), EC 1.1.1.42
   NADP + D-threo-Isocitric acid → CO2 + NADPH + 2-Oxoglutarate  (cytosol)
   Genes: k141_612_10367_11494

8. Isocitrate:NADP+ oxidoreductase (decarboxylating), EC 1.1.1.42
   NADP + D-erythro-Isocitric acid → CO2 + NADPH + 2-Oxoglutarate  (cytosol)
   Genes: k141_612_10367_11494

Genes: k141_612_10367_11494, k141_340_1482_118, k141_366_25_1197

Subsystem: TCA cycle I (prokaryotic)